output_orthofinder_from_IAI1 (PaulineGHG/aucomana): anaerobic energy metabolism (invertebrates, cytosol)
Organism: an organism or community that the file does not name
4 reactions and 7 genes.

1. alanine racemase 2, PLP-binding (ALARACECAT-RXN)
   L-alanine <-> D-alanine  (cytosol)
   Genes: (EC042_4421) or (EC042_1239)

2. aspartate aminotransferase, PLP-dependent (ASPAMINOTRANS-RXN)
   L-aspartate + 2-oxoglutarate <-> oxaloacetate + L-glutamate  (cytosol)
   Genes: EC042_1019

3. malate dehydrogenase, NAD(P)-binding (MALATE-DEH-RXN)
   (S)-malate + NAD+ <-> oxaloacetate + NADH + H+  (cytosol)
   Genes: (EC042_3521) or (EC042_1612)

4. pyruvate kinase I (PEPDEPHOS-RXN)
   H+ + phosphoenolpyruvate + ADP -> pyruvate + ATP  (cytosol)
   Genes: (EC042_1843) or (EC042_2021)